One subsystem of The Consensus Genome-Scale Metabolic Model of Yeast (hongzhonglu/digital_cell_course), a genome-scale metabolic model of Saccharomyces cerevisiae S288C: 40 reactions.

- phosphatidate (1-16:0, 2-16:1) [endoplasmic reticulum membrane] <-> phosphatidate (1-16:0, 2-16:1) [vacuolar membrane]. phosphatidate (1-16:0, 2-16:1) transport, ER membrane-vacuolar membrane, no gene assigned.
- phosphatidate (1-16:1, 2-16:1) [endoplasmic reticulum membrane] <-> phosphatidate (1-16:1, 2-16:1) [vacuolar membrane]. phosphatidate (1-16:1, 2-16:1) transport, ER membrane-vacuolar membrane, no gene assigned.
- phosphatidate (1-18:0, 2-16:1) [endoplasmic reticulum membrane] <-> phosphatidate (1-18:0, 2-16:1) [vacuolar membrane]. phosphatidate (1-18:0, 2-16:1) transport, ER membrane-vacuolar membrane, no gene assigned.
- phosphatidate (1-18:1, 2-16:1) [endoplasmic reticulum membrane] <-> phosphatidate (1-18:1, 2-16:1) [vacuolar membrane]. phosphatidate (1-18:1, 2-16:1) transport, ER membrane-vacuolar membrane, no gene assigned.
- phosphatidate (1-16:0, 2-18:1) [endoplasmic reticulum membrane] <-> phosphatidate (1-16:0, 2-18:1) [vacuolar membrane]. phosphatidate (1-16:0, 2-18:1) transport, ER membrane-vacuolar membrane, no gene assigned.
- phosphatidate (1-16:1, 2-18:1) [endoplasmic reticulum membrane] <-> phosphatidate (1-16:1, 2-18:1) [vacuolar membrane]. phosphatidate (1-16:1, 2-18:1) transport, ER membrane-vacuolar membrane, no gene assigned.
- phosphatidate (1-18:0, 2-18:1) [endoplasmic reticulum membrane] <-> phosphatidate (1-18:0, 2-18:1) [vacuolar membrane]. phosphatidate (1-18:0, 2-18:1) transport, ER membrane-vacuolar membrane, no gene assigned.
- phosphatidate (1-18:1, 2-18:1) [endoplasmic reticulum membrane] <-> phosphatidate (1-18:1, 2-18:1) [vacuolar membrane]. phosphatidate (1-18:1, 2-18:1) transport, ER membrane-vacuolar membrane, no gene assigned.
- 1-phosphatidyl-1D-myo-inositol (1-16:0, 2-16:1) [endoplasmic reticulum membrane] <-> 1-phosphatidyl-1D-myo-inositol (1-16:0, 2-16:1) [vacuolar membrane]. 1-phosphatidyl-1D-myo-inositol (1-16:0, 2-16:1) transport, ER membrane-vacuolar membrane, no gene assigned.
- 1-phosphatidyl-1D-myo-inositol (1-16:1, 2-16:1) [endoplasmic reticulum membrane] <-> 1-phosphatidyl-1D-myo-inositol (1-16:1, 2-16:1) [vacuolar membrane]. 1-phosphatidyl-1D-myo-inositol (1-16:1, 2-16:1) transport, ER membrane-vacuolar membrane, no gene assigned.
- 1-phosphatidyl-1D-myo-inositol (1-18:0, 2-16:1) [endoplasmic reticulum membrane] <-> 1-phosphatidyl-1D-myo-inositol (1-18:0, 2-16:1) [vacuolar membrane]. 1-phosphatidyl-1D-myo-inositol (1-18:0, 2-16:1) transport, ER membrane-vacuolar membrane, no gene assigned.
- 1-phosphatidyl-1D-myo-inositol (1-18:1, 2-16:1) [endoplasmic reticulum membrane] <-> 1-phosphatidyl-1D-myo-inositol (1-18:1, 2-16:1) [vacuolar membrane]. 1-phosphatidyl-1D-myo-inositol (1-18:1, 2-16:1) transport, ER membrane-vacuolar membrane, no gene assigned.
- 1-phosphatidyl-1D-myo-inositol (1-16:0, 2-18:1) [endoplasmic reticulum membrane] <-> 1-phosphatidyl-1D-myo-inositol (1-16:0, 2-18:1) [vacuolar membrane]. 1-phosphatidyl-1D-myo-inositol (1-16:0, 2-18:1) transport, ER membrane-vacuolar membrane, no gene assigned.
- 1-phosphatidyl-1D-myo-inositol (1-16:1, 2-18:1) [endoplasmic reticulum membrane] <-> 1-phosphatidyl-1D-myo-inositol (1-16:1, 2-18:1) [vacuolar membrane]. 1-phosphatidyl-1D-myo-inositol (1-16:1, 2-18:1) transport, ER membrane-vacuolar membrane, no gene assigned.
- 1-phosphatidyl-1D-myo-inositol (1-18:0, 2-18:1) [endoplasmic reticulum membrane] <-> 1-phosphatidyl-1D-myo-inositol (1-18:0, 2-18:1) [vacuolar membrane]. 1-phosphatidyl-1D-myo-inositol (1-18:0, 2-18:1) transport, ER membrane-vacuolar membrane, no gene assigned.
- 1-phosphatidyl-1D-myo-inositol (1-18:1, 2-18:1) [endoplasmic reticulum membrane] <-> 1-phosphatidyl-1D-myo-inositol (1-18:1, 2-18:1) [vacuolar membrane]. 1-phosphatidyl-1D-myo-inositol (1-18:1, 2-18:1) transport, ER membrane-vacuolar membrane, no gene assigned.
- phosphatidyl-L-serine (1-16:0, 2-16:1) [endoplasmic reticulum membrane] <-> phosphatidyl-L-serine (1-16:0, 2-16:1) [vacuolar membrane]. phosphatidyl-L-serine (1-16:0, 2-16:1) transport, ER membrane-vacuolar membrane, no gene assigned.
- phosphatidyl-L-serine (1-16:1, 2-16:1) [endoplasmic reticulum membrane] <-> phosphatidyl-L-serine (1-16:1, 2-16:1) [vacuolar membrane]. phosphatidyl-L-serine (1-16:1, 2-16:1) transport, ER membrane-vacuolar membrane, no gene assigned.
- phosphatidyl-L-serine (1-18:0, 2-16:1) [endoplasmic reticulum membrane] <-> phosphatidyl-L-serine (1-18:0, 2-16:1) [vacuolar membrane]. phosphatidyl-L-serine (1-18:0, 2-16:1) transport, ER membrane-vacuolar membrane, no gene assigned.
- phosphatidyl-L-serine (1-18:1, 2-16:1) [endoplasmic reticulum membrane] <-> phosphatidyl-L-serine (1-18:1, 2-16:1) [vacuolar membrane]. phosphatidyl-L-serine (1-18:1, 2-16:1) transport, ER membrane-vacuolar membrane, no gene assigned.
- phosphatidyl-L-serine (1-16:0, 2-18:1) [endoplasmic reticulum membrane] <-> phosphatidyl-L-serine (1-16:0, 2-18:1) [vacuolar membrane]. phosphatidyl-L-serine (1-16:0, 2-18:1) transport, ER membrane-vacuolar membrane, no gene assigned.
- phosphatidyl-L-serine (1-16:1, 2-18:1) [endoplasmic reticulum membrane] <-> phosphatidyl-L-serine (1-16:1, 2-18:1) [vacuolar membrane]. phosphatidyl-L-serine (1-16:1, 2-18:1) transport, ER membrane-vacuolar membrane, no gene assigned.
- phosphatidyl-L-serine (1-18:0, 2-18:1) [endoplasmic reticulum membrane] <-> phosphatidyl-L-serine (1-18:0, 2-18:1) [vacuolar membrane]. phosphatidyl-L-serine (1-18:0, 2-18:1) transport, ER membrane-vacuolar membrane, no gene assigned.
- phosphatidyl-L-serine (1-18:1, 2-18:1) [endoplasmic reticulum membrane] <-> phosphatidyl-L-serine (1-18:1, 2-18:1) [vacuolar membrane]. phosphatidyl-L-serine (1-18:1, 2-18:1) transport, ER membrane-vacuolar membrane, no gene assigned.
- phosphatidylethanolamine (1-16:0, 2-16:1) [vacuolar membrane] <-> phosphatidylethanolamine (1-16:0, 2-16:1) [endoplasmic reticulum membrane]. phosphatidylethanolamine (1-16:0, 2-16:1) transport, vacuolar membrane-ER membrane, no gene assigned.
- phosphatidylethanolamine (1-16:1, 2-16:1) [vacuolar membrane] <-> phosphatidylethanolamine (1-16:1, 2-16:1) [endoplasmic reticulum membrane]. phosphatidylethanolamine (1-16:1, 2-16:1) transport, vacuolar membrane-ER membrane, no gene assigned.
- phosphatidylethanolamine (1-18:0, 2-16:1) [vacuolar membrane] <-> phosphatidylethanolamine (1-18:0, 2-16:1) [endoplasmic reticulum membrane]. phosphatidylethanolamine (1-18:0, 2-16:1) transport, vacuolar membrane-ER membrane, no gene assigned.
- phosphatidylethanolamine (1-18:1, 2-16:1) [vacuolar membrane] <-> phosphatidylethanolamine (1-18:1, 2-16:1) [endoplasmic reticulum membrane]. phosphatidylethanolamine (1-18:1, 2-16:1) transport, vacuolar membrane-ER membrane, no gene assigned.
- phosphatidylethanolamine (1-16:0, 2-18:1) [vacuolar membrane] <-> phosphatidylethanolamine (1-16:0, 2-18:1) [endoplasmic reticulum membrane]. phosphatidylethanolamine (1-16:0, 2-18:1) transport, vacuolar membrane-ER membrane, no gene assigned.
- phosphatidylethanolamine (1-16:1, 2-18:1) [vacuolar membrane] <-> phosphatidylethanolamine (1-16:1, 2-18:1) [endoplasmic reticulum membrane]. phosphatidylethanolamine (1-16:1, 2-18:1) transport, vacuolar membrane-ER membrane, no gene assigned.
- phosphatidylethanolamine (1-18:0, 2-18:1) [vacuolar membrane] <-> phosphatidylethanolamine (1-18:0, 2-18:1) [endoplasmic reticulum membrane]. phosphatidylethanolamine (1-18:0, 2-18:1) transport, vacuolar membrane-ER membrane, no gene assigned.
- phosphatidylethanolamine (1-18:1, 2-18:1) [vacuolar membrane] <-> phosphatidylethanolamine (1-18:1, 2-18:1) [endoplasmic reticulum membrane]. phosphatidylethanolamine (1-18:1, 2-18:1) transport, vacuolar membrane-ER membrane, no gene assigned.
- 1-phosphatidyl-1D-myo-inositol 3-phosphate (1-16:0, 2-16:1) [vacuolar membrane] <-> 1-phosphatidyl-1D-myo-inositol 3-phosphate (1-16:0, 2-16:1) [endoplasmic reticulum membrane]. 1-phosphatidyl-1D-myo-inositol 3-phosphate (1-16:0, 2-16:1) transport, vacuolar membrane-ER membrane, no gene assigned.
- 1-phosphatidyl-1D-myo-inositol 3-phosphate (1-16:1, 2-16:1) [vacuolar membrane] <-> 1-phosphatidyl-1D-myo-inositol 3-phosphate (1-16:1, 2-16:1) [endoplasmic reticulum membrane]. 1-phosphatidyl-1D-myo-inositol 3-phosphate (1-16:1, 2-16:1) transport, vacuolar membrane-ER membrane, no gene assigned.
- 1-phosphatidyl-1D-myo-inositol 3-phosphate (1-18:0, 2-16:1) [vacuolar membrane] <-> 1-phosphatidyl-1D-myo-inositol 3-phosphate (1-18:0, 2-16:1) [endoplasmic reticulum membrane]. 1-phosphatidyl-1D-myo-inositol 3-phosphate (1-18:0, 2-16:1) transport, vacuolar membrane-ER membrane, no gene assigned.
- 1-phosphatidyl-1D-myo-inositol 3-phosphate (1-18:1, 2-16:1) [vacuolar membrane] <-> 1-phosphatidyl-1D-myo-inositol 3-phosphate (1-18:1, 2-16:1) [endoplasmic reticulum membrane]. 1-phosphatidyl-1D-myo-inositol 3-phosphate (1-18:1, 2-16:1) transport, vacuolar membrane-ER membrane, no gene assigned.
- 1-phosphatidyl-1D-myo-inositol 3-phosphate (1-16:0, 2-18:1) [vacuolar membrane] <-> 1-phosphatidyl-1D-myo-inositol 3-phosphate (1-16:0, 2-18:1) [endoplasmic reticulum membrane]. 1-phosphatidyl-1D-myo-inositol 3-phosphate (1-16:0, 2-18:1) transport, vacuolar membrane-ER membrane, no gene assigned.
- 1-phosphatidyl-1D-myo-inositol 3-phosphate (1-16:1, 2-18:1) [vacuolar membrane] <-> 1-phosphatidyl-1D-myo-inositol 3-phosphate (1-16:1, 2-18:1) [endoplasmic reticulum membrane]. 1-phosphatidyl-1D-myo-inositol 3-phosphate (1-16:1, 2-18:1) transport, vacuolar membrane-ER membrane, no gene assigned.
- 1-phosphatidyl-1D-myo-inositol 3-phosphate (1-18:0, 2-18:1) [vacuolar membrane] <-> 1-phosphatidyl-1D-myo-inositol 3-phosphate (1-18:0, 2-18:1) [endoplasmic reticulum membrane]. 1-phosphatidyl-1D-myo-inositol 3-phosphate (1-18:0, 2-18:1) transport, vacuolar membrane-ER membrane, no gene assigned.
- 1-phosphatidyl-1D-myo-inositol 3-phosphate (1-18:1, 2-18:1) [vacuolar membrane] <-> 1-phosphatidyl-1D-myo-inositol 3-phosphate (1-18:1, 2-18:1) [endoplasmic reticulum membrane]. 1-phosphatidyl-1D-myo-inositol 3-phosphate (1-18:1, 2-18:1) transport, vacuolar membrane-ER membrane, no gene assigned.

Subsystem: Transport [erm, vm]